One subsystem of output_orthofinder_from_IAI1 (PaulineGHG/aucomana), a genome-scale metabolic model of an organism or community that the file does not name: 3 reactions and 2 genes.

1. luteolin triglucoronide β-glucuronidase
   luteolin 7-O-[β-D-glucosyluronate-(1,2)-β-D-glucosiduronate]-4'-O-β-D-glucosiduronate + H2O => luteolin 7-O-β-D-diglucuronide + β-D-glucuronate  (cytosol)
   Genes: SF1640

2. luteolin-7-O-diglucuronide peroxidase
   2 luteolin 7-O-β-D-diglucuronide + hydrogen peroxide => 2 a radical of luteolin-7-O-diglucuronide + 2 H2O  (cytosol)
   Genes: SF2523

3. luteolin monoglucuronide β-glucuronidase
   luteolin 7-O-β-D-glucuronide + H2O => luteolin + β-D-glucuronate + H+  (cytosol)
   Genes: SF1640

Subsystem: luteolin triglucuronide degradation